UTP and CTP dephosphorylation I in an organism or community that the file does not name
Subsystem of GCA_010669225.1 (dienerlab/2026_strain_course), a genome-scale metabolic model of an organism or community that the file does not name. It holds 4 reactions and 3 genes.

reaction | equation | compartment | EC | gene rule | PMID
rxn00062_c0: ATP phosphohydrolase (protein-secreting) | H2O + ATP -> Phosphate + H+ + ADP | cytosol | 7.1.2.2 | CP048627_1_172 | -
rxn00410_c0: UTP:ammonia ligase(ADP-forming) | NH3 + ATP + UTP -> Phosphate + 2 H+ + ADP + CTP | cytosol | 6.3.4.2 | CP048627_1_525 | -
rxn00412_c0: UTP:L-glutamine amido-ligase (ADP-forming) | H2O + ATP + UTP + L-Glutamine -> Phosphate + 2 H+ + ADP + L-Glutamate + CTP | cytosol | 6.3.4.2 | CP048627_1_525 | -
rxn01221_c0: dCDP nucleotidohydrolase | H2O + dCDP -> Phosphate + 2 H+ + dCMP | cytosol | 3.6.1.9, 3.6.1.12, 3.6.1.65 | CP048627_1_534 | -